One subsystem of S48_minglc_871_04-11-2021 (andreas-wagner-uzh/community-assembly-2022), a genome-scale metabolic model of an organism or community that the file does not name: 12 reactions.
The model file names no subsystems; reactions are grouped by the subsystem or pathway that their identifiers have in BiGG, VMH, KEGG or MetaCyc, so a group may be only a fragment of its pathway.

reaction | equation | compartment | EC | gene rule | PMID
dUTP:uridine 5'-phosphotransferase | uri + dutp → ump + dudp | cytosol | - | - | -
dATP:uridine 5'-phosphotransferase | dATP + uri → ump + dadp | cytosol | - | - | -
Uridine:orthophosphate ribosyltransferase | Phosphate + uri ⇌ ura + Ribose 1-phosphate | cytosol | - | - | -
Cytidine:orthophosphate alpha-D-ribosyltransferase | csn + Ribose 1-phosphate → Phosphate + cytd | cytosol | - | - | -
Cytosine aminohydrolase | H2O + csn → NH3 + ura | cytosol | - | - | -
dCTP:uridine 5'-phosphotransferase | uri + dCTP → ump + dcdp | cytosol | - | - | -
dCDP nucleotidohydrolase | H2O + dcdp → Phosphate + dcmp | cytosol | - | - | -
dCMP aminohydrolase | H2O + dcmp → NH3 + dump | cytosol | - | - | -
5,10-methylenetetrahydrofolate,FADH2:dUMP C-methyltransferase | 5-10-Methylenetetrahydrofolate + dump + fadh2 → FAD + Tetrahydrofolate + dtmp | cytosol | - | - | -
dCTP aminohydrolase (dUMP-forming) | 2 H2O + dCTP → PPi + NH3 + dump | cytosol | - | - | -
5,6-Dihydrouracil amidohydrolase | H2O + 56dura → 3-Ureidopropanoate | cytosol | - | - | -
UDP diphosphohydrolase | H2O + udp → Phosphate + ump | cytosol | - | - | -

Subsystem: Pyrimidine metabolism